Path2Models BMID000000140320: Ubiquinone and other terpenoid-quinone biosynthesis
Organism: Listeria monocytogenes serotype 1/2a (strain 08-5578)
14 reactions and 14 genes.
The model assigns no subsystems; reactions are grouped by the KEGG pathway of their KEGG reaction, so a group may be only a fragment of its pathway. Arrows are two-way because the pipeline did not curate directions.

1. 4-(2-carboxyphenyl)-4-oxobutanoyl-CoA dehydratase (cyclizing) (MNXR32993_i), EC 4.1.3.36
   H2O + 1,4-dihydroxy-2-naphthoyl-CoA(4-) ⇌ H(+) + 4-(2'-carboxyphenyl)-4-oxobutyryl-CoA  (intracellular)
   Genes: LM5578_1820 or MetaCyc_GJ8G_1823_MONOMER
   KEGG R07263

2. O-Succinylbenzoate:CoA ligase (AMP-forming) (MNXR33936_i), EC 6.2.1.26
   diphosphate(3-) + AMP + 4-(2'-carboxyphenyl)-4-oxobutyryl-CoA ⇌ CoA + 2-succinatobenzoate + ATP  (intracellular)
   Genes: LM5578_1819 or MetaCyc_GJ8G_1822_MONOMER
   KEGG R04030

3. (1R,6R)-6-hydroxy-2-succinylcyclohexa-2,4-diene-1-carboxylate hydrolyase (2-succinylbenzoate-forming) (MNXR4945_i), EC 4.2.1.113
   2-succinatobenzoate + H2O ⇌ (1R,6R)-2-(3-carboxylatopropanoyl)-6-hydroxycyclohexa-2,4-diene-1-carboxylate  (intracellular)
   Genes: LM5578_2715 or MetaCyc_GJ8G_1825_MONOMER
   KEGG R04031

4. 2-succinyl-6-hydroxy-2,4-cyclohexadiene-1-carboxylate synthase (MNXR57288_i), EC 4.2.99.20
   (1R,6R)-2-(3-carboxylatopropanoyl)-6-hydroxycyclohexa-2,4-diene-1-carboxylate + pyruvate ⇌ 2-succinyl-5-enolpyruvyl-6-hydroxy-3-cyclohexene-1-carboxylate  (intracellular)
   Genes: LM5578_1821 or MetaCyc_GJ8G_1825_MONOMER
   KEGG R08166

5. 2-succinyl-5-enolpyruvyl-6-hydroxy-3-cyclohexene-1-carboxylate synthase (MNXR57284_i), EC 2.2.1.9
   H(+) + 2-oxoglutarate + isochorismate(2-) ⇌ CO(2) + 2-succinyl-5-enolpyruvyl-6-hydroxy-3-cyclohexene-1-carboxylate  (intracellular)
   Genes: LM5578_1822 or MetaCyc_GJ8G_1825_MONOMER
   KEGG R08165

6. all-trans-polyprenyl diphosphate:1,4-dihydroxy-2-naphthoate polyprenyltransferase (MNXR59899_i), EC 2.5.1.74
   1,4-dihydroxy-2-naphthoate + all-trans-Octaprenyl diphosphate ⇌ diphosphate(3-) + CO(2) + 2-Demethylmenaquinone  (intracellular)
   Genes: LM5578_1824
   KEGG R05617

7. S-adenosyl-L-methione:demethylmenaquinone methyltransferase (MNXR59755_i), EC 2.1.1.163
   H(+) + S-adenosyl-L-homocysteine + Menaquinone ⇌ S-adenosyl-L-methionine + 2-Demethylmenaquinone  (intracellular)
   Genes: LM5578_2132
   KEGG R04993

8. R06859 (MNXR60302_i), EC 2.1.1.163
   H(+) + Phylloquinone + S-adenosyl-L-homocysteine ⇌ S-adenosyl-L-methionine + demethylphylloquinone  (intracellular)
   Genes: LM5578_2132
   KEGG R06859

9. R06858 (MNXR60301_i), EC 2.5.1.-
   1,4-dihydroxy-2-naphthoate + Phytyl diphosphate ⇌ diphosphate(3-) + CO(2) + demethylphylloquinone  (intracellular)
   Genes: LM5578_1824
   KEGG R06858

10. R08774 (MNXR60917_i), EC 2.1.1.201
   S-adenosyl-L-homocysteine + 2-Polyprenyl-3-methyl-6-methoxy-1,4-benzoquinone ⇌ S-adenosyl-L-methionine + 2-Polyprenyl-6-methoxy-1,4-benzoquinone  (intracellular)
   Genes: LM5578_2132
   KEGG R08774

11. methyltransferase (MNXR56039_i), EC 2.1.1.163, 2.1.1.201
   H(+) + S-adenosyl-L-homocysteine + 2-Octaprenyl-3-methyl-6-methoxy-1,4-benzoquinone ⇌ S-adenosyl-L-methionine + 6-methoxy-2-octaprenyl-1,4-benzoquinone  (intracellular)
   Genes: LM5578_2132
   KEGG R04990

12. chorismate hydroxymutase (MNXR3070_i), EC 5.4.4.2, 5.4.99.6
   chorismate(2-) ⇌ isochorismate(2-)  (intracellular)
   Genes: LM5578_1823 or MetaCyc_GJ8G_1826_MONOMER
   KEGG R01717

13. L-tyrosine:2-oxoglutarate aminotransferase (MNXR32524_i), EC 2.6.1.1, 2.6.1.5, 2.6.1.57, 2.6.1.9
   2-oxoglutarate + L-tyrosine zwitterion ⇌ 3-(4-hydroxyphenyl)pyruvate + L-glutamate  (intracellular)
   Genes: LM5578_2098 or LM5578_2126
   KEGG R00734

14. 1,4-dihydroxy-2-naphthoyl-CoA hydrolase (MNXR9109_i), EC 3.1.2.28
   H2O + 1,4-dihydroxy-2-naphthoyl-CoA(4-) ⇌ H(+) + CoA + 1,4-dihydroxy-2-naphthoate  (intracellular)
   KEGG R07262